One subsystem of wProt1 (hongzhonglu/digital_cell_course), a genome-scale metabolic model of Saccharomyces cerevisiae S288C: 3162 reactions and 378 genes (part 8 of 18).
The model file names no subsystems; reactions are grouped by the subsystem or pathway that their identifiers have in BiGG, VMH, KEGG or MetaCyc, so a group may be only a fragment of its pathway.

1271. delta(3,5)-delta(2,4)-dienoyl-CoA isomerase (trans-3,cis-5-tetradecadienoyl-CoA) (No1)
   trans-3,cis-5-tetradecadienoyl-CoA [peroxisome] + 4.2735e-05 prot_Q08558 [cytoplasm] → trans-2,trans-4-tetradecadienoyl-CoA [peroxisome]
   Genes: DCI1 [YOR180C]

1272. glycerol-3-phosphate acyltransferase (16:0), ER membrane (No1)
   pmet_r_2308 [endoplasmic reticulum membrane] + 0.0030259 prot_P32784 [cytoplasm] → coenzyme A [endoplasmic reticulum membrane] + 1-acyl-sn-glycerol 3-phosphate (16:0) [endoplasmic reticulum membrane]
   Genes: SCT1 [YBL011W]

1273. glycerol-3-phosphate acyltransferase (16:0), ER membrane (No2)
   pmet_r_2308 [endoplasmic reticulum membrane] + 0.0030259 prot_P36148 [cytoplasm] → coenzyme A [endoplasmic reticulum membrane] + 1-acyl-sn-glycerol 3-phosphate (16:0) [endoplasmic reticulum membrane]
   Genes: GPT2 [YKR067W]

1274. glycerol-3-phosphate acyltransferase (16:1), ER membrane (No1)
   0.0030259 prot_P32784 [cytoplasm] + pmet_r_2309 [endoplasmic reticulum membrane] → coenzyme A [endoplasmic reticulum membrane] + 1-acyl-sn-glycerol 3-phosphate (16:1) [endoplasmic reticulum membrane]
   Genes: SCT1 [YBL011W]

1275. glycerol-3-phosphate acyltransferase (16:1), ER membrane (No2)
   0.0030259 prot_P36148 [cytoplasm] + pmet_r_2309 [endoplasmic reticulum membrane] → coenzyme A [endoplasmic reticulum membrane] + 1-acyl-sn-glycerol 3-phosphate (16:1) [endoplasmic reticulum membrane]
   Genes: GPT2 [YKR067W]

1276. dihydroxyacetone phosphate acyltransferase (16:0), ER membrane (No1)
   0.0030259 prot_P32784 [cytoplasm] + pmet_r_2312 [endoplasmic reticulum membrane] → coenzyme A [endoplasmic reticulum membrane] + acylglycerone phosphate (16:0) [endoplasmic reticulum membrane]
   Genes: SCT1 [YBL011W]

1277. dihydroxyacetone phosphate acyltransferase (16:0), ER membrane (No2)
   0.0030259 prot_P36148 [cytoplasm] + pmet_r_2312 [endoplasmic reticulum membrane] → coenzyme A [endoplasmic reticulum membrane] + acylglycerone phosphate (16:0) [endoplasmic reticulum membrane]
   Genes: GPT2 [YKR067W]

1278. dihydroxyacetone phosphate acyltransferase (16:1), ER membrane (No1)
   0.0030259 prot_P32784 [cytoplasm] + pmet_r_2313 [endoplasmic reticulum membrane] → coenzyme A [endoplasmic reticulum membrane] + acylglycerone phosphate (16:1) [endoplasmic reticulum membrane]
   Genes: SCT1 [YBL011W]

1279. dihydroxyacetone phosphate acyltransferase (16:1), ER membrane (No2)
   0.0030259 prot_P36148 [cytoplasm] + pmet_r_2313 [endoplasmic reticulum membrane] → coenzyme A [endoplasmic reticulum membrane] + acylglycerone phosphate (16:1) [endoplasmic reticulum membrane]
   Genes: GPT2 [YKR067W]

1280. 1-acyl-sn-glycerol-3-phosphate acyltransferase (1-16:0, 2-18:1), ER membrane (No1)
   pmet_r_2333 [endoplasmic reticulum membrane] + 0.0037037 prot_P33333 [cytoplasm] → coenzyme A [endoplasmic reticulum membrane] + phosphatidate (1-16:0, 2-18:1) [endoplasmic reticulum membrane]
   Genes: SLC1 [YDL052C]

1281. phosphatidate (1-16:0, 2-18:1) transport, ER membrane-mitochondrial membrane
   phosphatidate (1-16:0, 2-18:1) [endoplasmic reticulum membrane] → phosphatidate (1-16:0, 2-18:1) [mitochondrial membrane]

1282. phosphatidate (1-16:0, 2-18:1) transport, ER membrane-mitochondrial membrane (reversible)
   phosphatidate (1-16:0, 2-18:1) [mitochondrial membrane] → phosphatidate (1-16:0, 2-18:1) [endoplasmic reticulum membrane]

1283. phosphatidate (1-16:0, 2-18:1) transport, ER membrane-Golgi membrane
   phosphatidate (1-16:0, 2-18:1) [endoplasmic reticulum membrane] → phosphatidate (1-16:0, 2-18:1) [Golgi membrane]

1284. phosphatidate (1-16:0, 2-18:1) transport, ER membrane-Golgi membrane (reversible)
   phosphatidate (1-16:0, 2-18:1) [Golgi membrane] → phosphatidate (1-16:0, 2-18:1) [endoplasmic reticulum membrane]

1285. phosphatidate (1-16:0, 2-18:1) transport, ER membrane-vacuolar membrane
   phosphatidate (1-16:0, 2-18:1) [endoplasmic reticulum membrane] → phosphatidate (1-16:0, 2-18:1) [vacuolar membrane]

1286. phosphatidate (1-16:0, 2-18:1) transport, ER membrane-vacuolar membrane (reversible)
   phosphatidate (1-16:0, 2-18:1) [vacuolar membrane] → phosphatidate (1-16:0, 2-18:1) [endoplasmic reticulum membrane]

1287. phosphatidate (1-16:0, 2-18:1) [endoplasmic reticulum membrane] SLIME rxn
   phosphatidate (1-16:0, 2-18:1) [endoplasmic reticulum membrane] → 0.67494 phosphatidate backbone [endoplasmic reticulum membrane] + 0.256429 C16:0 chain [cytoplasm] + 0.282467 C18:1 chain [cytoplasm]

1288. phosphatidate transport
   phosphatidate backbone [endoplasmic reticulum membrane] → phosphatidate backbone [cytoplasm]

1289. phosphatidate (1-16:0, 2-18:1) transport, lipid particle-ER membrane (reversible)
   phosphatidate (1-16:0, 2-18:1) [endoplasmic reticulum membrane] → phosphatidate (1-16:0, 2-18:1) [lipid particle]

1290. phosphatidate (1-16:0, 2-18:1) transport, lipid particle-ER membrane
   phosphatidate (1-16:0, 2-18:1) [lipid particle] → phosphatidate (1-16:0, 2-18:1) [endoplasmic reticulum membrane]

1291. phosphatidate (1-16:0, 2-18:1) transport, cell envelope-ER membrane (reversible)
   phosphatidate (1-16:0, 2-18:1) [endoplasmic reticulum membrane] → phosphatidate (1-16:0, 2-18:1) [cell envelope]

1292. phosphatidate (1-16:0, 2-18:1) transport, cell envelope-ER membrane
   phosphatidate (1-16:0, 2-18:1) [cell envelope] → phosphatidate (1-16:0, 2-18:1) [endoplasmic reticulum membrane]

1293. PA phosphatase (1-16:0, 2-18:1), Golgi membrane (No1)
   H2O [Golgi membrane] + phosphatidate (1-16:0, 2-18:1) [Golgi membrane] + 2.87346e-06 prot_Q04396 [cytoplasm] → phosphate [Golgi membrane] + diglyceride (1-16:0, 2-18:1) [Golgi membrane]
   Genes: LPP1 [YDR503C]

1294. 1-acyl-sn-glycerol-3-phosphate acyltransferase (1-16:0, 2-18:1), ER membrane (No2)
   8.23045e-06 prot_Q08548 [cytoplasm] + pmet_r_2333 [endoplasmic reticulum membrane] → coenzyme A [endoplasmic reticulum membrane] + phosphatidate (1-16:0, 2-18:1) [endoplasmic reticulum membrane]
   Genes: ALE1 [YOR175C]

1295. 1-acyl-sn-glycerol-3-phosphate acyltransferase (1-16:1, 2-18:1), ER membrane (No1)
   0.0037037 prot_P33333 [cytoplasm] + pmet_r_2335 [endoplasmic reticulum membrane] → coenzyme A [endoplasmic reticulum membrane] + phosphatidate (1-16:1, 2-18:1) [endoplasmic reticulum membrane]
   Genes: SLC1 [YDL052C]

1296. phosphatidate (1-16:1, 2-18:1) transport, ER membrane-mitochondrial membrane
   phosphatidate (1-16:1, 2-18:1) [endoplasmic reticulum membrane] → phosphatidate (1-16:1, 2-18:1) [mitochondrial membrane]

1297. phosphatidate (1-16:1, 2-18:1) transport, ER membrane-mitochondrial membrane (reversible)
   phosphatidate (1-16:1, 2-18:1) [mitochondrial membrane] → phosphatidate (1-16:1, 2-18:1) [endoplasmic reticulum membrane]

1298. phosphatidate (1-16:1, 2-18:1) transport, ER membrane-Golgi membrane
   phosphatidate (1-16:1, 2-18:1) [endoplasmic reticulum membrane] → phosphatidate (1-16:1, 2-18:1) [Golgi membrane]

1299. phosphatidate (1-16:1, 2-18:1) transport, ER membrane-Golgi membrane (reversible)
   phosphatidate (1-16:1, 2-18:1) [Golgi membrane] → phosphatidate (1-16:1, 2-18:1) [endoplasmic reticulum membrane]

1300. phosphatidate (1-16:1, 2-18:1) transport, ER membrane-vacuolar membrane
   phosphatidate (1-16:1, 2-18:1) [endoplasmic reticulum membrane] → phosphatidate (1-16:1, 2-18:1) [vacuolar membrane]

1301. phosphatidate (1-16:1, 2-18:1) transport, ER membrane-vacuolar membrane (reversible)
   phosphatidate (1-16:1, 2-18:1) [vacuolar membrane] → phosphatidate (1-16:1, 2-18:1) [endoplasmic reticulum membrane]

1302. phosphatidate (1-16:1, 2-18:1) [endoplasmic reticulum membrane] SLIME rxn
   phosphatidate (1-16:1, 2-18:1) [endoplasmic reticulum membrane] → 0.672924 phosphatidate backbone [endoplasmic reticulum membrane] + 0.254413 C16:1 chain [cytoplasm] + 0.282467 C18:1 chain [cytoplasm]

1303. phosphatidate (1-16:1, 2-18:1) transport, lipid particle-ER membrane (reversible)
   phosphatidate (1-16:1, 2-18:1) [endoplasmic reticulum membrane] → phosphatidate (1-16:1, 2-18:1) [lipid particle]

1304. phosphatidate (1-16:1, 2-18:1) transport, lipid particle-ER membrane
   phosphatidate (1-16:1, 2-18:1) [lipid particle] → phosphatidate (1-16:1, 2-18:1) [endoplasmic reticulum membrane]

1305. phosphatidate (1-16:1, 2-18:1) transport, cell envelope-ER membrane (reversible)
   phosphatidate (1-16:1, 2-18:1) [endoplasmic reticulum membrane] → phosphatidate (1-16:1, 2-18:1) [cell envelope]

1306. phosphatidate (1-16:1, 2-18:1) transport, cell envelope-ER membrane
   phosphatidate (1-16:1, 2-18:1) [cell envelope] → phosphatidate (1-16:1, 2-18:1) [endoplasmic reticulum membrane]

1307. PA phosphatase (1-16:1, 2-18:1), Golgi membrane (No1)
   H2O [Golgi membrane] + phosphatidate (1-16:1, 2-18:1) [Golgi membrane] + 2.87346e-06 prot_Q04396 [cytoplasm] → phosphate [Golgi membrane] + diglyceride (1-16:1, 2-18:1) [Golgi membrane]
   Genes: LPP1 [YDR503C]

1308. 1-acyl-sn-glycerol-3-phosphate acyltransferase (1-16:1, 2-18:1), ER membrane (No2)
   8.23045e-06 prot_Q08548 [cytoplasm] + pmet_r_2335 [endoplasmic reticulum membrane] → coenzyme A [endoplasmic reticulum membrane] + phosphatidate (1-16:1, 2-18:1) [endoplasmic reticulum membrane]
   Genes: ALE1 [YOR175C]

1309. 1-acyl-sn-glycerol-3-phosphate acyltransferase (1-18:0, 2-18:1), ER membrane (No1)
   0.0037037 prot_P33333 [cytoplasm] + pmet_r_2337 [endoplasmic reticulum membrane] → coenzyme A [endoplasmic reticulum membrane] + phosphatidate (1-18:0, 2-18:1) [endoplasmic reticulum membrane]
   Genes: SLC1 [YDL052C]

1310. phosphatidate (1-18:0, 2-18:1) transport, ER membrane-Golgi membrane
   phosphatidate (1-18:0, 2-18:1) [endoplasmic reticulum membrane] → phosphatidate (1-18:0, 2-18:1) [Golgi membrane]

1311. phosphatidate (1-18:0, 2-18:1) transport, ER membrane-Golgi membrane (reversible)
   phosphatidate (1-18:0, 2-18:1) [Golgi membrane] → phosphatidate (1-18:0, 2-18:1) [endoplasmic reticulum membrane]

1312. phosphatidate (1-18:0, 2-18:1) transport, ER membrane-vacuolar membrane
   phosphatidate (1-18:0, 2-18:1) [endoplasmic reticulum membrane] → phosphatidate (1-18:0, 2-18:1) [vacuolar membrane]

1313. phosphatidate (1-18:0, 2-18:1) transport, ER membrane-vacuolar membrane (reversible)
   phosphatidate (1-18:0, 2-18:1) [vacuolar membrane] → phosphatidate (1-18:0, 2-18:1) [endoplasmic reticulum membrane]

1314. phosphatidate (1-18:0, 2-18:1) [endoplasmic reticulum membrane] SLIME rxn
   phosphatidate (1-18:0, 2-18:1) [endoplasmic reticulum membrane] → 0.702993 phosphatidate backbone [endoplasmic reticulum membrane] + 0.284483 C18:0 chain [cytoplasm] + 0.282467 C18:1 chain [cytoplasm]

1315. phosphatidate (1-18:0, 2-18:1) transport, lipid particle-ER membrane (reversible)
   phosphatidate (1-18:0, 2-18:1) [endoplasmic reticulum membrane] → phosphatidate (1-18:0, 2-18:1) [lipid particle]

1316. phosphatidate (1-18:0, 2-18:1) transport, lipid particle-ER membrane
   phosphatidate (1-18:0, 2-18:1) [lipid particle] → phosphatidate (1-18:0, 2-18:1) [endoplasmic reticulum membrane]

1317. phosphatidate (1-18:0, 2-18:1) transport, cell envelope-ER membrane (reversible)
   phosphatidate (1-18:0, 2-18:1) [endoplasmic reticulum membrane] → phosphatidate (1-18:0, 2-18:1) [cell envelope]

1318. phosphatidate (1-18:0, 2-18:1) transport, cell envelope-ER membrane
   phosphatidate (1-18:0, 2-18:1) [cell envelope] → phosphatidate (1-18:0, 2-18:1) [endoplasmic reticulum membrane]

1319. PA phosphatase (1-18:0, 2-18:1), Golgi membrane (No1)
   H2O [Golgi membrane] + phosphatidate (1-18:0, 2-18:1) [Golgi membrane] + 2.87346e-06 prot_Q04396 [cytoplasm] → phosphate [Golgi membrane] + diglyceride (1-18:0, 2-18:1) [Golgi membrane]
   Genes: LPP1 [YDR503C]

1320. 1-acyl-sn-glycerol-3-phosphate acyltransferase (1-18:0, 2-18:1), ER membrane (No2)
   8.23045e-06 prot_Q08548 [cytoplasm] + pmet_r_2337 [endoplasmic reticulum membrane] → coenzyme A [endoplasmic reticulum membrane] + phosphatidate (1-18:0, 2-18:1) [endoplasmic reticulum membrane]
   Genes: ALE1 [YOR175C]

1321. 1-acyl-sn-glycerol-3-phosphate acyltransferase (1-18:1, 2-18:1), ER membrane (No1)
   0.0037037 prot_P33333 [cytoplasm] + pmet_r_2339 [endoplasmic reticulum membrane] → coenzyme A [endoplasmic reticulum membrane] + phosphatidate (1-18:1, 2-18:1) [endoplasmic reticulum membrane]
   Genes: SLC1 [YDL052C]

1322. phosphatidate (1-18:1, 2-18:1) transport, ER membrane-Golgi membrane
   phosphatidate (1-18:1, 2-18:1) [endoplasmic reticulum membrane] → phosphatidate (1-18:1, 2-18:1) [Golgi membrane]

1323. phosphatidate (1-18:1, 2-18:1) transport, ER membrane-Golgi membrane (reversible)
   phosphatidate (1-18:1, 2-18:1) [Golgi membrane] → phosphatidate (1-18:1, 2-18:1) [endoplasmic reticulum membrane]

1324. phosphatidate (1-18:1, 2-18:1) transport, ER membrane-vacuolar membrane
   phosphatidate (1-18:1, 2-18:1) [endoplasmic reticulum membrane] → phosphatidate (1-18:1, 2-18:1) [vacuolar membrane]

1325. phosphatidate (1-18:1, 2-18:1) transport, ER membrane-vacuolar membrane (reversible)
   phosphatidate (1-18:1, 2-18:1) [vacuolar membrane] → phosphatidate (1-18:1, 2-18:1) [endoplasmic reticulum membrane]

1326. phosphatidate (1-18:1, 2-18:1) [endoplasmic reticulum membrane] SLIME rxn
   phosphatidate (1-18:1, 2-18:1) [endoplasmic reticulum membrane] → 0.700978 phosphatidate backbone [endoplasmic reticulum membrane] + 0.564934 C18:1 chain [cytoplasm]

1327. phosphatidate (1-18:1, 2-18:1) transport, lipid particle-ER membrane (reversible)
   phosphatidate (1-18:1, 2-18:1) [endoplasmic reticulum membrane] → phosphatidate (1-18:1, 2-18:1) [lipid particle]

1328. phosphatidate (1-18:1, 2-18:1) transport, lipid particle-ER membrane
   phosphatidate (1-18:1, 2-18:1) [lipid particle] → phosphatidate (1-18:1, 2-18:1) [endoplasmic reticulum membrane]

1329. phosphatidate (1-18:1, 2-18:1) transport, cell envelope-ER membrane (reversible)
   phosphatidate (1-18:1, 2-18:1) [endoplasmic reticulum membrane] → phosphatidate (1-18:1, 2-18:1) [cell envelope]

1330. phosphatidate (1-18:1, 2-18:1) transport, cell envelope-ER membrane
   phosphatidate (1-18:1, 2-18:1) [cell envelope] → phosphatidate (1-18:1, 2-18:1) [endoplasmic reticulum membrane]

1331. PA phosphatase (1-18:1, 2-18:1), Golgi membrane (No1)
   H2O [Golgi membrane] + phosphatidate (1-18:1, 2-18:1) [Golgi membrane] + 2.87346e-06 prot_Q04396 [cytoplasm] → phosphate [Golgi membrane] + diglyceride (1-18:1, 2-18:1) [Golgi membrane]
   Genes: LPP1 [YDR503C]

1332. 1-acyl-sn-glycerol-3-phosphate acyltransferase (1-18:1, 2-18:1), ER membrane (No2)
   8.23045e-06 prot_Q08548 [cytoplasm] + pmet_r_2339 [endoplasmic reticulum membrane] → coenzyme A [endoplasmic reticulum membrane] + phosphatidate (1-18:1, 2-18:1) [endoplasmic reticulum membrane]
   Genes: ALE1 [YOR175C]

1333. 1-acyl-sn-glycerol-3-phosphate acyltransferase (1-16:0, 2-18:1), lipid particle (No1)
   0.0037037 prot_P33333 [cytoplasm] + pmet_r_2340 [lipid particle] → coenzyme A [lipid particle] + phosphatidate (1-16:0, 2-18:1) [lipid particle]
   Genes: SLC1 [YDL052C]

1334. 1-acyl-sn-glycerol-3-phosphate acyltransferase (1-16:0, 2-18:1), lipid particle (No2)
   pmet_r_2340 [lipid particle] + 2.25836e-05 prot_P36165 [cytoplasm] → coenzyme A [lipid particle] + phosphatidate (1-16:0, 2-18:1) [lipid particle]
   Genes: TGL4 [YKR089C]

1335. 1-acyl-sn-glycerol-3-phosphate acyltransferase (1-16:0, 2-18:1), lipid particle (No3)
   pmet_r_2340 [lipid particle] + 2.25836e-05 prot_Q12043 [cytoplasm] → coenzyme A [lipid particle] + phosphatidate (1-16:0, 2-18:1) [lipid particle]
   Genes: TGL5 [YOR081C]

1336. 1-acyl-sn-glycerol-3-phosphate acyltransferase (1-16:1, 2-18:1), lipid particle (No1)
   0.0037037 prot_P33333 [cytoplasm] + pmet_r_2341 [lipid particle] → coenzyme A [lipid particle] + phosphatidate (1-16:1, 2-18:1) [lipid particle]
   Genes: SLC1 [YDL052C]

1337. 1-acyl-sn-glycerol-3-phosphate acyltransferase (1-16:1, 2-18:1), lipid particle (No2)
   2.25836e-05 prot_P36165 [cytoplasm] + pmet_r_2341 [lipid particle] → coenzyme A [lipid particle] + phosphatidate (1-16:1, 2-18:1) [lipid particle]
   Genes: TGL4 [YKR089C]

1338. 1-acyl-sn-glycerol-3-phosphate acyltransferase (1-16:1, 2-18:1), lipid particle (No3)
   2.25836e-05 prot_Q12043 [cytoplasm] + pmet_r_2341 [lipid particle] → coenzyme A [lipid particle] + phosphatidate (1-16:1, 2-18:1) [lipid particle]
   Genes: TGL5 [YOR081C]

1339. 1-acyl-sn-glycerol-3-phosphate acyltransferase (1-18:0, 2-18:1), lipid particle (No1)
   0.0037037 prot_P33333 [cytoplasm] + pmet_r_2342 [lipid particle] → coenzyme A [lipid particle] + phosphatidate (1-18:0, 2-18:1) [lipid particle]
   Genes: SLC1 [YDL052C]

1340. 1-acyl-sn-glycerol-3-phosphate acyltransferase (1-18:0, 2-18:1), lipid particle (No2)
   2.25836e-05 prot_P36165 [cytoplasm] + pmet_r_2342 [lipid particle] → coenzyme A [lipid particle] + phosphatidate (1-18:0, 2-18:1) [lipid particle]
   Genes: TGL4 [YKR089C]

1341. 1-acyl-sn-glycerol-3-phosphate acyltransferase (1-18:0, 2-18:1), lipid particle (No3)
   2.25836e-05 prot_Q12043 [cytoplasm] + pmet_r_2342 [lipid particle] → coenzyme A [lipid particle] + phosphatidate (1-18:0, 2-18:1) [lipid particle]
   Genes: TGL5 [YOR081C]

1342. 1-acyl-sn-glycerol-3-phosphate acyltransferase (1-18:1, 2-18:1), lipid particle (No1)
   0.0037037 prot_P33333 [cytoplasm] + pmet_r_2343 [lipid particle] → coenzyme A [lipid particle] + phosphatidate (1-18:1, 2-18:1) [lipid particle]
   Genes: SLC1 [YDL052C]

1343. 1-acyl-sn-glycerol-3-phosphate acyltransferase (1-18:1, 2-18:1), lipid particle (No2)
   2.25836e-05 prot_P36165 [cytoplasm] + pmet_r_2343 [lipid particle] → coenzyme A [lipid particle] + phosphatidate (1-18:1, 2-18:1) [lipid particle]
   Genes: TGL4 [YKR089C]

1344. 1-acyl-sn-glycerol-3-phosphate acyltransferase (1-18:1, 2-18:1), lipid particle (No3)
   2.25836e-05 prot_Q12043 [cytoplasm] + pmet_r_2343 [lipid particle] → coenzyme A [lipid particle] + phosphatidate (1-18:1, 2-18:1) [lipid particle]
   Genes: TGL5 [YOR081C]

1345. diacylglycerol acyltransferase (1-16:0, 2-16:1, 3-16:0), ER membrane (No1)
   2.68998e-08 prot_P25628 [cytoplasm] + pmet_r_2368 [endoplasmic reticulum membrane] → coenzyme A [endoplasmic reticulum membrane] + triglyceride (1-16:0, 2-16:1, 3-16:0) [endoplasmic reticulum membrane]
   Genes: ARE1 [YCR048W]

1346. triglyceride (1-16:0, 2-16:1, 3-16:0) [endoplasmic reticulum membrane] SLIME rxn
   triglyceride (1-16:0, 2-16:1, 3-16:0) [endoplasmic reticulum membrane] → 0.80532 triglyceride backbone [endoplasmic reticulum membrane] + 0.512858 C16:0 chain [cytoplasm] + 0.254413 C16:1 chain [cytoplasm]

1347. triglyceride transport, ER membrane-cytoplasm
   triglyceride backbone [endoplasmic reticulum membrane] → triglyceride backbone [cytoplasm]

1348. triglyceride transport, ER membrane-cytoplasm (reversible)
   triglyceride backbone [cytoplasm] → triglyceride backbone [endoplasmic reticulum membrane]

1349. TAG (1-16:0, 2-16:1, 3-16:0) transport, ER membrane-lipid particle
   triglyceride (1-16:0, 2-16:1, 3-16:0) [endoplasmic reticulum membrane] → triglyceride (1-16:0, 2-16:1, 3-16:0) [lipid particle]

1350. TAG (1-16:0, 2-16:1, 3-16:0) transport, ER membrane-lipid particle (reversible)
   triglyceride (1-16:0, 2-16:1, 3-16:0) [lipid particle] → triglyceride (1-16:0, 2-16:1, 3-16:0) [endoplasmic reticulum membrane]

1351. diacylglycerol acyltransferase (1-16:0, 2-16:1, 3-16:0), ER membrane (No2)
   2.68998e-08 prot_P53629 [cytoplasm] + pmet_r_2368 [endoplasmic reticulum membrane] → coenzyme A [endoplasmic reticulum membrane] + triglyceride (1-16:0, 2-16:1, 3-16:0) [endoplasmic reticulum membrane]
   Genes: ARE2 [YNR019W]

1352. diacylglycerol acyltransferase (1-16:0, 2-16:1, 3-16:0), ER membrane (No3)
   pmet_r_2368 [endoplasmic reticulum membrane] + 0.000301932 prot_Q08650 [cytoplasm] → coenzyme A [endoplasmic reticulum membrane] + triglyceride (1-16:0, 2-16:1, 3-16:0) [endoplasmic reticulum membrane]
   Genes: DGA1 [YOR245C]

1353. diacylglycerol acyltransferase (1-16:0, 2-18:1, 3-16:0), ER membrane (No1)
   2.68998e-08 prot_P25628 [cytoplasm] + pmet_r_2369 [endoplasmic reticulum membrane] → coenzyme A [endoplasmic reticulum membrane] + triglyceride (1-16:0, 2-18:1, 3-16:0) [endoplasmic reticulum membrane]
   Genes: ARE1 [YCR048W]

1354. triglyceride (1-16:0, 2-18:1, 3-16:0) [endoplasmic reticulum membrane] SLIME rxn
   triglyceride (1-16:0, 2-18:1, 3-16:0) [endoplasmic reticulum membrane] → 0.833373 triglyceride backbone [endoplasmic reticulum membrane] + 0.512858 C16:0 chain [cytoplasm] + 0.282467 C18:1 chain [cytoplasm]

1355. TAG (1-16:0, 2-18:1, 3-16:0) transport, ER membrane-lipid particle
   triglyceride (1-16:0, 2-18:1, 3-16:0) [endoplasmic reticulum membrane] → triglyceride (1-16:0, 2-18:1, 3-16:0) [lipid particle]

1356. TAG (1-16:0, 2-18:1, 3-16:0) transport, ER membrane-lipid particle (reversible)
   triglyceride (1-16:0, 2-18:1, 3-16:0) [lipid particle] → triglyceride (1-16:0, 2-18:1, 3-16:0) [endoplasmic reticulum membrane]

1357. diacylglycerol acyltransferase (1-16:0, 2-18:1, 3-16:0), ER membrane (No2)
   2.68998e-08 prot_P53629 [cytoplasm] + pmet_r_2369 [endoplasmic reticulum membrane] → coenzyme A [endoplasmic reticulum membrane] + triglyceride (1-16:0, 2-18:1, 3-16:0) [endoplasmic reticulum membrane]
   Genes: ARE2 [YNR019W]

1358. diacylglycerol acyltransferase (1-16:0, 2-18:1, 3-16:0), ER membrane (No3)
   0.000301932 prot_Q08650 [cytoplasm] + pmet_r_2369 [endoplasmic reticulum membrane] → coenzyme A [endoplasmic reticulum membrane] + triglyceride (1-16:0, 2-18:1, 3-16:0) [endoplasmic reticulum membrane]
   Genes: DGA1 [YOR245C]

1359. diacylglycerol acyltransferase (1-16:1, 2-16:1, 3-16:0), ER membrane (No1)
   2.68998e-08 prot_P25628 [cytoplasm] + pmet_r_2370 [endoplasmic reticulum membrane] → coenzyme A [endoplasmic reticulum membrane] + triglyceride (1-16:1, 2-16:1, 3-16:0) [endoplasmic reticulum membrane]
   Genes: ARE1 [YCR048W]

1360. triglyceride (1-16:1, 2-16:1, 3-16:0) [endoplasmic reticulum membrane] SLIME rxn
   triglyceride (1-16:1, 2-16:1, 3-16:0) [endoplasmic reticulum membrane] → 0.803304 triglyceride backbone [endoplasmic reticulum membrane] + 0.256429 C16:0 chain [cytoplasm] + 0.508826 C16:1 chain [cytoplasm]

1361. TAG (1-16:1, 2-16:1, 3-16:0) transport, ER membrane-lipid particle
   triglyceride (1-16:1, 2-16:1, 3-16:0) [endoplasmic reticulum membrane] → triglyceride (1-16:1, 2-16:1, 3-16:0) [lipid particle]

1362. TAG (1-16:1, 2-16:1, 3-16:0) transport, ER membrane-lipid particle (reversible)
   triglyceride (1-16:1, 2-16:1, 3-16:0) [lipid particle] → triglyceride (1-16:1, 2-16:1, 3-16:0) [endoplasmic reticulum membrane]

1363. diacylglycerol acyltransferase (1-16:1, 2-16:1, 3-16:0), ER membrane (No2)
   2.68998e-08 prot_P53629 [cytoplasm] + pmet_r_2370 [endoplasmic reticulum membrane] → coenzyme A [endoplasmic reticulum membrane] + triglyceride (1-16:1, 2-16:1, 3-16:0) [endoplasmic reticulum membrane]
   Genes: ARE2 [YNR019W]

1364. diacylglycerol acyltransferase (1-16:1, 2-16:1, 3-16:0), ER membrane (No3)
   0.000301932 prot_Q08650 [cytoplasm] + pmet_r_2370 [endoplasmic reticulum membrane] → coenzyme A [endoplasmic reticulum membrane] + triglyceride (1-16:1, 2-16:1, 3-16:0) [endoplasmic reticulum membrane]
   Genes: DGA1 [YOR245C]

1365. diacylglycerol acyltransferase (1-16:1, 2-18:1, 3-16:0), ER membrane (No1)
   2.68998e-08 prot_P25628 [cytoplasm] + pmet_r_2371 [endoplasmic reticulum membrane] → coenzyme A [endoplasmic reticulum membrane] + triglyceride (1-16:1, 2-18:1, 3-16:0) [endoplasmic reticulum membrane]
   Genes: ARE1 [YCR048W]

1366. triglyceride (1-16:1, 2-18:1, 3-16:0) [endoplasmic reticulum membrane] SLIME rxn
   triglyceride (1-16:1, 2-18:1, 3-16:0) [endoplasmic reticulum membrane] → 0.831358 triglyceride backbone [endoplasmic reticulum membrane] + 0.256429 C16:0 chain [cytoplasm] + 0.254413 C16:1 chain [cytoplasm] + 0.282467 C18:1 chain [cytoplasm]

1367. TAG (1-16:1, 2-18:1, 3-16:0) transport, ER membrane-lipid particle
   triglyceride (1-16:1, 2-18:1, 3-16:0) [endoplasmic reticulum membrane] → triglyceride (1-16:1, 2-18:1, 3-16:0) [lipid particle]

1368. TAG (1-16:1, 2-18:1, 3-16:0) transport, ER membrane-lipid particle (reversible)
   triglyceride (1-16:1, 2-18:1, 3-16:0) [lipid particle] → triglyceride (1-16:1, 2-18:1, 3-16:0) [endoplasmic reticulum membrane]

1369. diacylglycerol acyltransferase (1-16:1, 2-18:1, 3-16:0), ER membrane (No2)
   2.68998e-08 prot_P53629 [cytoplasm] + pmet_r_2371 [endoplasmic reticulum membrane] → coenzyme A [endoplasmic reticulum membrane] + triglyceride (1-16:1, 2-18:1, 3-16:0) [endoplasmic reticulum membrane]
   Genes: ARE2 [YNR019W]

1370. diacylglycerol acyltransferase (1-16:1, 2-18:1, 3-16:0), ER membrane (No3)
   0.000301932 prot_Q08650 [cytoplasm] + pmet_r_2371 [endoplasmic reticulum membrane] → coenzyme A [endoplasmic reticulum membrane] + triglyceride (1-16:1, 2-18:1, 3-16:0) [endoplasmic reticulum membrane]
   Genes: DGA1 [YOR245C]

1371. diacylglycerol acyltransferase (1-18:0, 2-16:1, 3-16:0), ER membrane (No1)
   2.68998e-08 prot_P25628 [cytoplasm] + pmet_r_2372 [endoplasmic reticulum membrane] → coenzyme A [endoplasmic reticulum membrane] + triglyceride (1-18:0, 2-16:1, 3-16:0) [endoplasmic reticulum membrane]
   Genes: ARE1 [YCR048W]

1372. triglyceride (1-18:0, 2-16:1, 3-16:0) [endoplasmic reticulum membrane] SLIME rxn
   triglyceride (1-18:0, 2-16:1, 3-16:0) [endoplasmic reticulum membrane] → 0.833373 triglyceride backbone [endoplasmic reticulum membrane] + 0.256429 C16:0 chain [cytoplasm] + 0.254413 C16:1 chain [cytoplasm] + 0.284483 C18:0 chain [cytoplasm]

1373. TAG (1-18:0, 2-16:1, 3-16:0) transport, ER membrane-lipid particle
   triglyceride (1-18:0, 2-16:1, 3-16:0) [endoplasmic reticulum membrane] → triglyceride (1-18:0, 2-16:1, 3-16:0) [lipid particle]

1374. TAG (1-18:0, 2-16:1, 3-16:0) transport, ER membrane-lipid particle (reversible)
   triglyceride (1-18:0, 2-16:1, 3-16:0) [lipid particle] → triglyceride (1-18:0, 2-16:1, 3-16:0) [endoplasmic reticulum membrane]

1375. diacylglycerol acyltransferase (1-18:0, 2-16:1, 3-16:0), ER membrane (No2)
   2.68998e-08 prot_P53629 [cytoplasm] + pmet_r_2372 [endoplasmic reticulum membrane] → coenzyme A [endoplasmic reticulum membrane] + triglyceride (1-18:0, 2-16:1, 3-16:0) [endoplasmic reticulum membrane]
   Genes: ARE2 [YNR019W]

1376. diacylglycerol acyltransferase (1-18:0, 2-16:1, 3-16:0), ER membrane (No3)
   0.000301932 prot_Q08650 [cytoplasm] + pmet_r_2372 [endoplasmic reticulum membrane] → coenzyme A [endoplasmic reticulum membrane] + triglyceride (1-18:0, 2-16:1, 3-16:0) [endoplasmic reticulum membrane]
   Genes: DGA1 [YOR245C]

1377. diacylglycerol acyltransferase (1-18:0, 2-18:1, 3-16:0), ER membrane (No1)
   2.68998e-08 prot_P25628 [cytoplasm] + pmet_r_2373 [endoplasmic reticulum membrane] → coenzyme A [endoplasmic reticulum membrane] + triglyceride (1-18:0, 2-18:1, 3-16:0) [endoplasmic reticulum membrane]
   Genes: ARE1 [YCR048W]

1378. triglyceride (1-18:0, 2-18:1, 3-16:0) [endoplasmic reticulum membrane] SLIME rxn
   triglyceride (1-18:0, 2-18:1, 3-16:0) [endoplasmic reticulum membrane] → 0.861427 triglyceride backbone [endoplasmic reticulum membrane] + 0.256429 C16:0 chain [cytoplasm] + 0.284483 C18:0 chain [cytoplasm] + 0.282467 C18:1 chain [cytoplasm]

1379. TAG (1-18:0, 2-18:1, 3-16:0) transport, ER membrane-lipid particle
   triglyceride (1-18:0, 2-18:1, 3-16:0) [endoplasmic reticulum membrane] → triglyceride (1-18:0, 2-18:1, 3-16:0) [lipid particle]

1380. TAG (1-18:0, 2-18:1, 3-16:0) transport, ER membrane-lipid particle (reversible)
   triglyceride (1-18:0, 2-18:1, 3-16:0) [lipid particle] → triglyceride (1-18:0, 2-18:1, 3-16:0) [endoplasmic reticulum membrane]

1381. diacylglycerol acyltransferase (1-18:0, 2-18:1, 3-16:0), ER membrane (No2)
   2.68998e-08 prot_P53629 [cytoplasm] + pmet_r_2373 [endoplasmic reticulum membrane] → coenzyme A [endoplasmic reticulum membrane] + triglyceride (1-18:0, 2-18:1, 3-16:0) [endoplasmic reticulum membrane]
   Genes: ARE2 [YNR019W]

1382. diacylglycerol acyltransferase (1-18:0, 2-18:1, 3-16:0), ER membrane (No3)
   0.000301932 prot_Q08650 [cytoplasm] + pmet_r_2373 [endoplasmic reticulum membrane] → coenzyme A [endoplasmic reticulum membrane] + triglyceride (1-18:0, 2-18:1, 3-16:0) [endoplasmic reticulum membrane]
   Genes: DGA1 [YOR245C]

1383. diacylglycerol acyltransferase (1-18:1, 2-16:1, 3-16:0), ER membrane (No1)
   2.68998e-08 prot_P25628 [cytoplasm] + pmet_r_2374 [endoplasmic reticulum membrane] → coenzyme A [endoplasmic reticulum membrane] + triglyceride (1-18:1, 2-16:1, 3-16:0) [endoplasmic reticulum membrane]
   Genes: ARE1 [YCR048W]

1384. triglyceride (1-18:1, 2-16:1, 3-16:0) [endoplasmic reticulum membrane] SLIME rxn
   triglyceride (1-18:1, 2-16:1, 3-16:0) [endoplasmic reticulum membrane] → 0.831358 triglyceride backbone [endoplasmic reticulum membrane] + 0.256429 C16:0 chain [cytoplasm] + 0.254413 C16:1 chain [cytoplasm] + 0.282467 C18:1 chain [cytoplasm]

1385. TAG (1-18:1, 2-16:1, 3-16:0) transport, ER membrane-lipid particle
   triglyceride (1-18:1, 2-16:1, 3-16:0) [endoplasmic reticulum membrane] → triglyceride (1-18:1, 2-16:1, 3-16:0) [lipid particle]

1386. TAG (1-18:1, 2-16:1, 3-16:0) transport, ER membrane-lipid particle (reversible)
   triglyceride (1-18:1, 2-16:1, 3-16:0) [lipid particle] → triglyceride (1-18:1, 2-16:1, 3-16:0) [endoplasmic reticulum membrane]

1387. diacylglycerol acyltransferase (1-18:1, 2-16:1, 3-16:0), ER membrane (No2)
   2.68998e-08 prot_P53629 [cytoplasm] + pmet_r_2374 [endoplasmic reticulum membrane] → coenzyme A [endoplasmic reticulum membrane] + triglyceride (1-18:1, 2-16:1, 3-16:0) [endoplasmic reticulum membrane]
   Genes: ARE2 [YNR019W]

1388. diacylglycerol acyltransferase (1-18:1, 2-16:1, 3-16:0), ER membrane (No3)
   0.000301932 prot_Q08650 [cytoplasm] + pmet_r_2374 [endoplasmic reticulum membrane] → coenzyme A [endoplasmic reticulum membrane] + triglyceride (1-18:1, 2-16:1, 3-16:0) [endoplasmic reticulum membrane]
   Genes: DGA1 [YOR245C]

1389. diacylglycerol acyltransferase (1-18:1, 2-18:1, 3-16:0), ER membrane (No1)
   2.68998e-08 prot_P25628 [cytoplasm] + pmet_r_2375 [endoplasmic reticulum membrane] → coenzyme A [endoplasmic reticulum membrane] + triglyceride (1-18:1, 2-18:1, 3-16:0) [endoplasmic reticulum membrane]
   Genes: ARE1 [YCR048W]

1390. triglyceride (1-18:1, 2-18:1, 3-16:0) [endoplasmic reticulum membrane] SLIME rxn
   triglyceride (1-18:1, 2-18:1, 3-16:0) [endoplasmic reticulum membrane] → 0.859411 triglyceride backbone [endoplasmic reticulum membrane] + 0.256429 C16:0 chain [cytoplasm] + 0.564934 C18:1 chain [cytoplasm]

1391. TAG (1-18:1, 2-18:1, 3-16:0) transport, ER membrane-lipid particle
   triglyceride (1-18:1, 2-18:1, 3-16:0) [endoplasmic reticulum membrane] → triglyceride (1-18:1, 2-18:1, 3-16:0) [lipid particle]

1392. TAG (1-18:1, 2-18:1, 3-16:0) transport, ER membrane-lipid particle (reversible)
   triglyceride (1-18:1, 2-18:1, 3-16:0) [lipid particle] → triglyceride (1-18:1, 2-18:1, 3-16:0) [endoplasmic reticulum membrane]

1393. diacylglycerol acyltransferase (1-18:1, 2-18:1, 3-16:0), ER membrane (No2)
   2.68998e-08 prot_P53629 [cytoplasm] + pmet_r_2375 [endoplasmic reticulum membrane] → coenzyme A [endoplasmic reticulum membrane] + triglyceride (1-18:1, 2-18:1, 3-16:0) [endoplasmic reticulum membrane]
   Genes: ARE2 [YNR019W]

1394. diacylglycerol acyltransferase (1-18:1, 2-18:1, 3-16:0), ER membrane (No3)
   0.000301932 prot_Q08650 [cytoplasm] + pmet_r_2375 [endoplasmic reticulum membrane] → coenzyme A [endoplasmic reticulum membrane] + triglyceride (1-18:1, 2-18:1, 3-16:0) [endoplasmic reticulum membrane]
   Genes: DGA1 [YOR245C]

1395. diacylglycerol acyltransferase (1-16:0, 2-16:1, 3-16:1), ER membrane (No1)
   2.68998e-08 prot_P25628 [cytoplasm] + pmet_r_2376 [endoplasmic reticulum membrane] → coenzyme A [endoplasmic reticulum membrane] + triglyceride (1-16:0, 2-16:1, 3-16:1) [endoplasmic reticulum membrane]
   Genes: ARE1 [YCR048W]

1396. triglyceride (1-16:0, 2-16:1, 3-16:1) [endoplasmic reticulum membrane] SLIME rxn
   triglyceride (1-16:0, 2-16:1, 3-16:1) [endoplasmic reticulum membrane] → 0.803304 triglyceride backbone [endoplasmic reticulum membrane] + 0.256429 C16:0 chain [cytoplasm] + 0.508826 C16:1 chain [cytoplasm]

1397. TAG (1-16:0, 2-16:1, 3-16:1) transport, ER membrane-lipid particle
   triglyceride (1-16:0, 2-16:1, 3-16:1) [endoplasmic reticulum membrane] → triglyceride (1-16:0, 2-16:1, 3-16:1) [lipid particle]

1398. TAG (1-16:0, 2-16:1, 3-16:1) transport, ER membrane-lipid particle (reversible)
   triglyceride (1-16:0, 2-16:1, 3-16:1) [lipid particle] → triglyceride (1-16:0, 2-16:1, 3-16:1) [endoplasmic reticulum membrane]

1399. diacylglycerol acyltransferase (1-16:0, 2-16:1, 3-16:1), ER membrane (No2)
   2.68998e-08 prot_P53629 [cytoplasm] + pmet_r_2376 [endoplasmic reticulum membrane] → coenzyme A [endoplasmic reticulum membrane] + triglyceride (1-16:0, 2-16:1, 3-16:1) [endoplasmic reticulum membrane]
   Genes: ARE2 [YNR019W]

1400. diacylglycerol acyltransferase (1-16:0, 2-16:1, 3-16:1), ER membrane (No3)
   0.000301932 prot_Q08650 [cytoplasm] + pmet_r_2376 [endoplasmic reticulum membrane] → coenzyme A [endoplasmic reticulum membrane] + triglyceride (1-16:0, 2-16:1, 3-16:1) [endoplasmic reticulum membrane]
   Genes: DGA1 [YOR245C]

1401. diacylglycerol acyltransferase (1-16:0, 2-18:1, 3-16:1), ER membrane (No1)
   2.68998e-08 prot_P25628 [cytoplasm] + pmet_r_2377 [endoplasmic reticulum membrane] → coenzyme A [endoplasmic reticulum membrane] + triglyceride (1-16:0, 2-18:1, 3-16:1) [endoplasmic reticulum membrane]
   Genes: ARE1 [YCR048W]

1402. triglyceride (1-16:0, 2-18:1, 3-16:1) [endoplasmic reticulum membrane] SLIME rxn
   triglyceride (1-16:0, 2-18:1, 3-16:1) [endoplasmic reticulum membrane] → 0.831358 triglyceride backbone [endoplasmic reticulum membrane] + 0.256429 C16:0 chain [cytoplasm] + 0.254413 C16:1 chain [cytoplasm] + 0.282467 C18:1 chain [cytoplasm]

1403. TAG (1-16:0, 2-18:1, 3-16:1) transport, ER membrane-lipid particle
   triglyceride (1-16:0, 2-18:1, 3-16:1) [endoplasmic reticulum membrane] → triglyceride (1-16:0, 2-18:1, 3-16:1) [lipid particle]

1404. TAG (1-16:0, 2-18:1, 3-16:1) transport, ER membrane-lipid particle (reversible)
   triglyceride (1-16:0, 2-18:1, 3-16:1) [lipid particle] → triglyceride (1-16:0, 2-18:1, 3-16:1) [endoplasmic reticulum membrane]

1405. diacylglycerol acyltransferase (1-16:0, 2-18:1, 3-16:1), ER membrane (No2)
   2.68998e-08 prot_P53629 [cytoplasm] + pmet_r_2377 [endoplasmic reticulum membrane] → coenzyme A [endoplasmic reticulum membrane] + triglyceride (1-16:0, 2-18:1, 3-16:1) [endoplasmic reticulum membrane]
   Genes: ARE2 [YNR019W]

1406. diacylglycerol acyltransferase (1-16:0, 2-18:1, 3-16:1), ER membrane (No3)
   0.000301932 prot_Q08650 [cytoplasm] + pmet_r_2377 [endoplasmic reticulum membrane] → coenzyme A [endoplasmic reticulum membrane] + triglyceride (1-16:0, 2-18:1, 3-16:1) [endoplasmic reticulum membrane]
   Genes: DGA1 [YOR245C]

1407. diacylglycerol acyltransferase (1-16:1, 2-16:1, 3-16:1), ER membrane (No1)
   2.68998e-08 prot_P25628 [cytoplasm] + pmet_r_2378 [endoplasmic reticulum membrane] → coenzyme A [endoplasmic reticulum membrane] + triglyceride (1-16:1, 2-16:1, 3-16:1) [endoplasmic reticulum membrane]
   Genes: ARE1 [YCR048W]

1408. triglyceride (1-16:1, 2-16:1, 3-16:1) [endoplasmic reticulum membrane] SLIME rxn
   triglyceride (1-16:1, 2-16:1, 3-16:1) [endoplasmic reticulum membrane] → 0.801288 triglyceride backbone [endoplasmic reticulum membrane] + 0.763239 C16:1 chain [cytoplasm]

1409. TAG (1-16:1, 2-16:1, 3-16:1) transport, ER membrane-lipid particle
   triglyceride (1-16:1, 2-16:1, 3-16:1) [endoplasmic reticulum membrane] → triglyceride (1-16:1, 2-16:1, 3-16:1) [lipid particle]

1410. TAG (1-16:1, 2-16:1, 3-16:1) transport, ER membrane-lipid particle (reversible)
   triglyceride (1-16:1, 2-16:1, 3-16:1) [lipid particle] → triglyceride (1-16:1, 2-16:1, 3-16:1) [endoplasmic reticulum membrane]

1411. diacylglycerol acyltransferase (1-16:1, 2-16:1, 3-16:1), ER membrane (No2)
   2.68998e-08 prot_P53629 [cytoplasm] + pmet_r_2378 [endoplasmic reticulum membrane] → coenzyme A [endoplasmic reticulum membrane] + triglyceride (1-16:1, 2-16:1, 3-16:1) [endoplasmic reticulum membrane]
   Genes: ARE2 [YNR019W]

1412. diacylglycerol acyltransferase (1-16:1, 2-16:1, 3-16:1), ER membrane (No3)
   0.000301932 prot_Q08650 [cytoplasm] + pmet_r_2378 [endoplasmic reticulum membrane] → coenzyme A [endoplasmic reticulum membrane] + triglyceride (1-16:1, 2-16:1, 3-16:1) [endoplasmic reticulum membrane]
   Genes: DGA1 [YOR245C]

1413. diacylglycerol acyltransferase (1-16:1, 2-18:1, 3-16:1), ER membrane (No1)
   2.68998e-08 prot_P25628 [cytoplasm] + pmet_r_2379 [endoplasmic reticulum membrane] → coenzyme A [endoplasmic reticulum membrane] + triglyceride (1-16:1, 2-18:1, 3-16:1) [endoplasmic reticulum membrane]
   Genes: ARE1 [YCR048W]

1414. triglyceride (1-16:1, 2-18:1, 3-16:1) [endoplasmic reticulum membrane] SLIME rxn
   triglyceride (1-16:1, 2-18:1, 3-16:1) [endoplasmic reticulum membrane] → 0.829342 triglyceride backbone [endoplasmic reticulum membrane] + 0.508826 C16:1 chain [cytoplasm] + 0.282467 C18:1 chain [cytoplasm]

1415. TAG (1-16:1, 2-18:1, 3-16:1) transport, ER membrane-lipid particle
   triglyceride (1-16:1, 2-18:1, 3-16:1) [endoplasmic reticulum membrane] → triglyceride (1-16:1, 2-18:1, 3-16:1) [lipid particle]

1416. TAG (1-16:1, 2-18:1, 3-16:1) transport, ER membrane-lipid particle (reversible)
   triglyceride (1-16:1, 2-18:1, 3-16:1) [lipid particle] → triglyceride (1-16:1, 2-18:1, 3-16:1) [endoplasmic reticulum membrane]

1417. diacylglycerol acyltransferase (1-16:1, 2-18:1, 3-16:1), ER membrane (No2)
   2.68998e-08 prot_P53629 [cytoplasm] + pmet_r_2379 [endoplasmic reticulum membrane] → coenzyme A [endoplasmic reticulum membrane] + triglyceride (1-16:1, 2-18:1, 3-16:1) [endoplasmic reticulum membrane]
   Genes: ARE2 [YNR019W]

Subsystem: Transport